AGORA2 Lactobacillus crispatus JV V01: Pyrimidine catabolism
Organism: Lactobacillus crispatus JV V01
5 reactions and 5 genes.
Reactions are grouped by the subsystem they have in other AGORA2 strains.

reaction | equation | compartment | EC | gene rule | PMID
Cytidine Deaminase | Cytidine + H2O + H+ -> Ammonium + Uridine | cytoplasm | 3.5.4.5 | HMPREF0506_RS04300 | -
Pyrimidine-Nucleoside Phosphorylase (Uracil) | phosphate + Uridine <-> alpha-D-Ribose 1-phosphate + uracil | cytoplasm | 2.4.2.2, 2.4.2.3 | HMPREF0506_RS06845 or HMPREF0506_RS06840 | -
dCMP deaminase irreversible | dCMP + H2O + H+ -> dUMP + Ammonium | cytoplasm | - | HMPREF0506_RS01270 | -
Deoxycytidine Deaminase | Deoxycytidine + H2O + H+ -> Deoxyuridine + Ammonium | cytoplasm | 3.5.4.5 | HMPREF0506_RS04300 | -
DUTP Diphosphatase | dUTP + H2O -> dUMP + H+ + Diphosphate | cytoplasm | 3.6.1.-, 3.6.1.23, 3.6.1.9 | HMPREF0506_RS07590 | -

Genes: HMPREF0506_RS04300, HMPREF0506_RS01270, HMPREF0506_RS07590, HMPREF0506_RS06845, HMPREF0506_RS06840